AGORA2 Escherichia coli KTE85: Glyoxylate and dicarboxylate metabolism
Organism: Escherichia coli KTE85
21 reactions and 42 genes.

1. 2-Hydroxy-3-oxoadipate glyoxylate-lyase (carboxylating)
   2-Hydroxy-3-oxoadipate + Carbon dioxide <-> 2-Oxoglutarate + glyoxylate + proton  (cytosol)
   Genes: WGO_RS11940

2. glyoxalate carboligase, EC 4.1.1.47
   2 glyoxylate + proton -> 2-Hydroxy-3-oxopropanoate + Carbon dioxide  (cytosol)
   Genes: WGO_RS23095 or WP_001524200.1

3. hydroxypyruvate isomerase, EC 5.3.1.22
   3-hydroxypyruvate <-> 2-Hydroxy-3-oxopropanoate  (cytosol)
   Genes: WGO_RS08930 or WP_001538405.1 or WGO_RS23090

4. tartronate semialdehyde reductase irreversible
   2-Hydroxy-3-oxopropanoate + proton + Nicotinamide adenine dinucleotide - reduced -> D-glycerate + Nicotinamide adenine dinucleotide  (cytosol)
   Genes: (WP_001363040.1 or WP_001538406.1 or WGO_RS06760 or WGO_RS23085) or (WGO_RS06760 or WP_001363040.1 or WP_001538406.1 or WGO_RS23085)

5. Glycerate Kinase, EC 2.7.1.165, 2.7.1.31
   ATP + D-glycerate -> D-Glycerate 2-phosphate + ADP + proton  (cytosol)
   Genes: WP_001296097.1 or WGO_RS15665 or WGO_RS11030

6. tartronate semialdehyde reductase, NADP, EC 1.1.1.60
   2-Hydroxy-3-oxopropanoate + proton + Nicotinamide adenine dinucleotide phosphate - reduced <-> D-glycerate + Nicotinamide adenine dinucleotide phosphate  (cytosol)
   Genes: (WGO_RS06760 or WP_001363040.1 or WP_001538406.1 or WGO_RS23085) or (WGO_RS23085 or WGO_RS06760 or WP_001363040.1 or WP_001538406.1)

7. Glyoxylate Oxidase
   glyoxylate + Water + Nicotinamide adenine dinucleotide -> 2 proton + Nicotinamide adenine dinucleotide - reduced + oxalate(2-)  (cytosol)
   Genes: WP_000153502.1 or WP_000115979.1 or WP_000997839.1 or WP_001540054.1 or WP_001075694.1

8. Glyoxylate synthase, reversible, EC 2.3.3.9
   Coenzyme A + proton + L-malate <-> Acetyl-CoA + glyoxylate + Water  (cytosol)
   Genes: 1169364.3.3182_45.peg or 1169364.3.4360_44.peg

9. Formate Dehydrogenase, EC 1.2.1.2
   Formate + Nicotinamide adenine dinucleotide -> Carbon dioxide + Nicotinamide adenine dinucleotide - reduced  (cytosol)
   Genes: WGO_RS16555 or (WGO_RS16570 or WGO_RS16565) or WGO_RS16560 or WGO_RS16465 or (WGO_RS02710 or WGO_RS02715) or WGO_RS02725 or WGO_RS02720 or WGO_RS02705

10. Formamide hydro-lyase
   Formamide <-> hydrogen cyanide + Water  (cytosol)
   Genes: WGO_RS00550

11. Glycolaldehyde dehydrogenase, EC 1.2.1.21
   glycolaldehyde + Water + Nicotinamide adenine dinucleotide <-> glycolate + 2 proton + Nicotinamide adenine dinucleotide - reduced  (cytosol)
   Genes: WGO_RS16845

12. Glycolate oxidase, EC 1.1.3.15
   glycolate + O2 -> glyoxylate + Hydrogen peroxide  (cytosol)
   Genes: unknown gene and WGO_RS07560

13. Glycolate oxidase, EC 1.1.3.15
   glycolate + Ubiquinone-8 -> glyoxylate + Ubiquinol-8  (cytosol)
   Genes: WGO_RS07570 and WGO_RS07560 and WGO_RS07565

14. Glycolate oxidase, EC 1.1.3.15
   glycolate + Menaquinone 8 -> glyoxylate + Menaquinol 8  (cytosol)
   Genes: WGO_RS07565 and WGO_RS07570 and WGO_RS07560

15. Glycolate oxidase, EC 1.1.3.15
   2-Demethylmenaquinone 8 + glycolate -> 2-Demethylmenaquinol 8 + glyoxylate  (cytosol)
   Genes: WGO_RS07560 and WGO_RS07570 and WGO_RS07565

16. lacaldehyde reductase (S-propane-1,2-diol forming), EC 1.1.1.77
   proton + (S)-lactaldehyde + Nicotinamide adenine dinucleotide - reduced <-> (S)-propane-1,2-diol + Nicotinamide adenine dinucleotide  (cytosol)
   Genes: (WP_001539479.1 or WGO_RS08620) or (WGO_RS08620 or WP_001539479.1)

17. Phosphoglycolate Phosphatase, EC 3.1.3.18
   2-phosphonatoglycolate(3-) + Water -> glycolate + hydrogenphosphate  (cytosol)
   Genes: WP_001031712.1 or WGO_RS05520

18. (R,R)-tartrate carboxy-lyase (D-glycerate-forming), irreversible
   proton + L-tartrate -> Carbon dioxide + D-glycerate  (cytosol)
   Genes: WGO_RS0126575 and WGO_RS0126575

19. L(+)-tartrate dehydratase, EC 4.2.1.32
   L-tartrate -> Water + Oxaloacetate  (cytosol)
   Genes: WGO_RS07040 or WGO_RS07045

20. tartrate dehydrogenase, EC 1.1.1.93
   Nicotinamide adenine dinucleotide + L-tartrate <-> proton + Nicotinamide adenine dinucleotide - reduced + Oxaloglycolate  (cytosol)
   Genes: (WGO_RS0126575 and WGO_RS0126575) or WGO_RS0126575

21. meso-Tartaric acid:NAD+ oxidoreductase, EC 1.1.1.93
   Nicotinamide adenine dinucleotide + meso-Tartrate <-> proton + Nicotinamide adenine dinucleotide - reduced + Oxaloglycolate  (cytosol)
   Genes: (WGO_RS0126575 and WGO_RS0126575) or WGO_RS0126575

Genes: WGO_RS11940, WGO_RS16555, WGO_RS16570, WGO_RS16565, WGO_RS16560, WGO_RS16465, WGO_RS02710, WGO_RS02715, WGO_RS02725, WGO_RS02720, WGO_RS02705, WGO_RS00550, WGO_RS16845, WGO_RS23095, WP_001524200.1, WP_000153502.1, WP_000115979.1, WP_000997839.1, WP_001540054.1, WP_001075694.1, 1169364.3.3182_45.peg, 1169364.3.4360_44.peg, WP_001296097.1, WGO_RS15665, WGO_RS11030, WGO_RS07560, WGO_RS07570, WGO_RS07565, WGO_RS08930, WP_001538405.1, WGO_RS23090, WP_001539479.1, WGO_RS08620, WP_001031712.1, WGO_RS05520, WGO_RS0126575, WGO_RS07040, WGO_RS07045, WP_001363040.1, WP_001538406.1, WGO_RS06760, WGO_RS23085